One subsystem of Path2Models BMID000000140702, a genome-scale metabolic model of Lactobacillus crispatus (strain ST1): 28 reactions and 25 genes.
The model assigns no subsystems; reactions are grouped by the KEGG pathway of their KEGG reaction, so a group may be only a fragment of its pathway. Arrows are two-way because the pipeline did not curate directions.

reaction | equation | compartment | EC | gene rule | PMID
alpha-D-Glucose 1-phosphate 1,6-phosphomutase | alpha-D-glucose 6-phosphate(2-) <-> alpha-D-glucose 1-phosphate(2-) | intracellular | 5.4.2.10, 5.4.2.2, 5.4.2.5, 5.4.2.6, 5.4.2.8 | LCRIS_00689 or MetaCyc_GIX1_749_MONOMER | -
UTP:alpha-D-glucose-1-phosphate uridylyltransferase | H(+) + diphosphate(3-) + UDP-D-glucose(2-) <-> H(+) + UTP (3-) + alpha-D-glucose 1-phosphate(2-) | intracellular | 2.7.7.9 | LCRIS_00629 or MetaCyc_GIX1_689_MONOMER | -
UDP-glucose:alpha-D-galactose-1-phosphate uridylyltransferase | alpha-D-galactose 1-phosphate(2-) + UDP-D-glucose(2-) <-> alpha-D-glucose 1-phosphate(2-) + UDP-alpha-D-galactose | intracellular | 2.7.7.12 | LCRIS_01411 or MetaCyc_GIX1_653_MONOMER or MetaCyc_GIX1_1476_MONOMER or MetaCyc_GIX1_1946_MONOMER | -
UDP-glucose 4-epimerase | UDP-D-glucose(2-) <-> UDP-alpha-D-galactose | intracellular | 5.1.3.2 | LCRIS_01418 or MetaCyc_GIX1_1483_MONOMER | -
UTP:alpha-D-galactose-1-phosphate uridylyltransferase | H(+) + diphosphate(3-) + UDP-alpha-D-galactose <-> H(+) + UTP (3-) + alpha-D-galactose 1-phosphate(2-) | intracellular | 2.7.7.10 | LCRIS_01411 or MetaCyc_GIX1_653_MONOMER or MetaCyc_GIX1_1476_MONOMER or MetaCyc_GIX1_1946_MONOMER | -
ATP:D-galactose 1-phosphotransferase | H(+) + alpha-D-galactose 1-phosphate(2-) + ADP <-> ATP + D-galactopyranose | intracellular | 2.7.1.6 | LCRIS_01412 | -
R03634 | raffinose + D-galactopyranose <-> stachyose + H2O | intracellular | 3.2.1.22 | LCRIS_01403 | -
Stachyose fructohydrolase | stachyose + H2O <-> beta-D-fructofuranose + manninotriose | intracellular | 3.2.1.26 | LCRIS_00399 or LCRIS_00501 or LCRIS_01512 | -
R05549 | melibiose + D-galactopyranose <-> manninotriose + H2O | intracellular | 3.2.1.22 | LCRIS_01403 | -
sucrose glucohydrolase | sucrose + H2O <-> beta-D-fructofuranose + D-glucopyranose | intracellular | 3.2.1.10, 3.2.1.20, 3.2.1.26, 3.2.1.48 | LCRIS_01830 or LCRIS_01897 | -
Raffinose fructohydrolase | H2O + raffinose <-> melibiose + beta-D-fructofuranose | intracellular | 3.2.1.26 | LCRIS_00399 or LCRIS_00501 or LCRIS_01512 | -
melibiose galactohydrolase | melibiose + H2O <-> D-glucopyranose + D-galactopyranose | intracellular | 3.2.1.20, 3.2.1.22 | LCRIS_01403 | -
Raffinose galactohydrolase | H2O + raffinose <-> sucrose + D-galactopyranose | intracellular | 3.2.1.22 | LCRIS_01403 | -
Galactosylglycerol galactohydrolase | H2O + 3-beta-D-galactosyl-sn-glycerol <-> alditol + D-galactopyranose | intracellular | 3.2.1.22 | LCRIS_01403 | -
Epimelibiose galactohydrolase | H2O + Epimelibiose <-> D-mannopyranose + D-galactopyranose | intracellular | 3.2.1.22 | LCRIS_01403 | -
Melibiitol galactohydrolase | H2O + 1-O-β-D-glucopyranosyl-D-mannitol <-> D-glucitol + D-galactopyranose | intracellular | 3.2.1.22 | LCRIS_01403 | -
3-O-alpha-D-Galactosyl-1D-myo-inositol galactohydrolase | H2O + alpha-D-galactosyl-(1->3)-1D-myo-inositol <-> myo-inositol + D-galactopyranose | intracellular | 3.2.1.22 | LCRIS_01403 | -
Lactose galactohydrolase | H2O + lactose <-> D-galactopyranose + alpha-D-glucose | intracellular | 3.2.1.108, 3.2.1.23 | LCRIS_01416 or LCRIS_01417 | -
ATP:alpha-D-glucose 6-phosphotransferase | H(+) + alpha-D-glucose 6-phosphate(2-) + ADP <-> ATP + alpha-D-glucose | intracellular | 2.7.1.1, 2.7.1.2 | LCRIS_00900 | -
alpha-D-Glucose 6-phosphate phosphohydrolase | H2O + alpha-D-glucose 6-phosphate(2-) <-> phosphate + alpha-D-glucose | intracellular | 3.1.3.9 | LCRIS_00900 | -
Galactan galactohydrolase | H2O + galactan <-> galactan + D-galactopyranose | intracellular | 3.2.1.23 | LCRIS_01413 or LCRIS_01416 or LCRIS_01417 | -
UTP:D-Tagatose 6-phosphate 1-phosphotransferase | 2 H(+) + D-tagatose 1,6-bisphosphate + UDP <-> UTP (3-) + D-tagatofuranose 6-phosphate(2-) | intracellular | 2.7.1.11 | LCRIS_01007 | -
ATP:D-tagatose-6-phosphate 1-phosphotransferase | H(+) + D-tagatose 1,6-bisphosphate + ADP <-> ATP + D-tagatofuranose 6-phosphate(2-) | intracellular | 2.7.1.11, 2.7.1.144, 2.7.1.145, 2.7.1.56 | LCRIS_01007 | -
CTP:D-Tagatose 6-phosphate 1-phosphotransferase | 2 H(+) + D-tagatose 1,6-bisphosphate + CDP <-> CTP(3-) + D-tagatofuranose 6-phosphate(2-) | intracellular | 2.7.1.11 | LCRIS_01007 | -
ITP:D-Tagatose 6-phosphate 1-phosphotransferase | 2 H(+) + D-tagatose 1,6-bisphosphate + IDP <-> ITP(3-) + D-tagatofuranose 6-phosphate(2-) | intracellular | 2.7.1.11 | LCRIS_01007 | -
UDP-D-galactopyranose furanomutase | UDP-alpha-D-galactose <-> UDP-alpha-D-galactofuranose | intracellular | 5.4.99.9 | MetaCyc_GIX1_1824_MONOMER | -
Protein-N(pai)-phosphohistidine:sugar N(pai)-phosphotransferase | 2 H(+) + galactitol 1-phosphate + Protein histidine <-> galactitol + Protein N(pi)-phospho-L-histidine | intracellular | 2.7.1.69 | LCRIS_00142 | -
N-acetyl-D-galactosamine 6-phosphate amidohydrolase | H2O + N-acetyl-D-galactosamine 6-phosphate <-> acetate + D-galactosamine 6-phosphate | intracellular | 3.5.1.25 | MetaCyc_GIX1_143_MONOMER | -

Subsystem: Galactose metabolism